Microbial metabolism in diverse environments - Aerococcus christensenii
KEGG pathway acg01120
Organism: Aerococcus christensenii (Prokaryotes > Bacteria > Bacilli > Aerococcus)
Genes are placed on KEGG's reference pathway by orthology. The organism may not use every step.
Class: Pathway map

Pentose phosphate pathway (Pentose phosphate cycle) (module M00004, complete in this genome):
1) beta-D-Glucose 6-phosphate <=> D-Glucono-1,5-lactone 6-phosphate. beta-D-Glucose 6-phosphate + NADP+ <=> D-Glucono-1,5-lactone 6-phosphate + NADPH + H+ (R02736, EC 1.1.1.363, 1.1.1.49). Catalysed by glucose-6-phosphate 1-dehydrogenase: AWM71_05090. Alternatively: beta-D-Glucose 6-phosphate + NAD+ <=> D-Glucono-1,5-lactone 6-phosphate + NADH + H+ (R10907, EC 1.1.1.363). Catalysed by glucose-6-phosphate 1-dehydrogenase: AWM71_05090.
2) D-Glucono-1,5-lactone 6-phosphate <=> 6-Phospho-D-gluconate. D-Glucono-1,5-lactone 6-phosphate + H2O <=> 6-Phospho-D-gluconate (R02035, EC 3.1.1.31). Catalysed by 6-phosphogluconolactonase: AWM71_05475.
3) 6-Phospho-D-gluconate <=> D-Ribulose 5-phosphate. 6-Phospho-D-gluconate + NADP+ <=> D-Ribulose 5-phosphate + CO2 + NADPH + H+ (R01528, EC 1.1.1.44). Catalysed by 6-phosphogluconate dehydrogenase: AWM71_00725. Alternatively: 6-Phospho-D-gluconate + NAD+ <=> D-Ribulose 5-phosphate + CO2 + NADH + H+ (R10221, EC 1.1.1.343). Catalysed by 6-phosphogluconate dehydrogenase: AWM71_00725.
4) D-Ribulose 5-phosphate <=> D-Xylulose 5-phosphate (R01529, EC 5.1.3.1). Catalysed by ribulose-phosphate 3-epimerase: AWM71_01590, AWM71_05235.
5) From the product of step 3: D-Ribulose 5-phosphate <=> D-Ribose 5-phosphate. D-Ribose 5-phosphate <=> D-Ribulose 5-phosphate (R01056, EC 5.3.1.6). Catalysed by ribose 5-phosphate isomerase A: AWM71_02965; ribose 5-phosphate isomerase B: AWM71_05240.
6) D-Ribose 5-phosphate + D-Xylulose 5-phosphate <=> Sedoheptulose 7-phosphate + D-Glyceraldehyde 3-phosphate. Sedoheptulose 7-phosphate + D-Glyceraldehyde 3-phosphate <=> D-Ribose 5-phosphate + D-Xylulose 5-phosphate (R01641, EC 2.2.1.1). Catalysed by transketolase: AWM71_03025.
7) Sedoheptulose 7-phosphate + D-Glyceraldehyde 3-phosphate <=> D-Erythrose 4-phosphate + D-Fructose 6-phosphate (R08575, EC 2.2.1.2). Catalysed by transaldolase: AWM71_03020.
8) D-Erythrose 4-phosphate + D-Xylulose 5-phosphate <=> D-Fructose 6-phosphate + D-Glyceraldehyde 3-phosphate. D-Fructose 6-phosphate + D-Glyceraldehyde 3-phosphate <=> D-Erythrose 4-phosphate + D-Xylulose 5-phosphate (R01067, EC 2.2.1.1). Catalysed by transketolase: AWM71_03025.
9) D-Fructose 6-phosphate <=> alpha-D-Glucose 6-phosphate. alpha-D-Glucose 6-phosphate <=> D-Fructose 6-phosphate (R13199, EC 5.3.1.9). Catalysed by glucose-6-phosphate isomerase: pgi (AWM71_01245).
10) alpha-D-Glucose 6-phosphate <=> beta-D-Glucose 6-phosphate (R02739, EC 5.3.1.9). Catalysed by glucose-6-phosphate isomerase: pgi.

Phosphate acetyltransferase-acetate kinase pathway, acetyl-CoA => acetate (module M00579, complete in this genome):
1) Acetyl-CoA <=> Acetyl phosphate. Acetyl-CoA + Orthophosphate <=> CoA + Acetyl phosphate (R00230, EC 2.3.1.8). Catalysed by phosphate acetyltransferase: eutD (AWM71_05365).
2) Acetyl phosphate <=> Acetate. ATP + Acetate <=> ADP + Acetyl phosphate (R00315, EC 2.7.2.1). Catalysed by acetate kinase: AWM71_06840.

Reductive pentose phosphate cycle (Calvin cycle) (module M00165, partly present):
1) CO2 + D-Ribulose 1,5-bisphosphate <=> 3-Phospho-D-glycerate. Reaction R00024. No gene is listed for this step.
2) 3-Phospho-D-glycerate <=> 3-Phospho-D-glyceroyl phosphate. ATP + 3-Phospho-D-glycerate <=> ADP + 3-Phospho-D-glyceroyl phosphate (R01512, EC 2.7.2.3). Catalysed by phosphoglycerate kinase: AWM71_01040.
3) 3-Phospho-D-glyceroyl phosphate <=> D-Glyceraldehyde 3-phosphate. D-Glyceraldehyde 3-phosphate + Orthophosphate + NAD+ <=> 3-Phospho-D-glyceroyl phosphate + NADH + H+ (R01061, EC 1.2.1.12). Catalysed by glyceraldehyde 3-phosphate dehydrogenase (phosphorylating): AWM71_01045.
4) D-Glyceraldehyde 3-phosphate <=> Glycerone phosphate (R01015, EC 5.3.1.1). Catalysed by triosephosphate isomerase (TIM): tpiA (AWM71_01035), AWM71_02240.
5) D-Glyceraldehyde 3-phosphate + Glycerone phosphate <=> D-Fructose 1,6-bisphosphate. D-Fructose 1,6-bisphosphate <=> Glycerone phosphate + D-Glyceraldehyde 3-phosphate (R01068, EC 4.1.2.13). Catalysed by fructose-bisphosphate aldolase, class II: AWM71_02245, AWM71_02725.
6) D-Fructose 1,6-bisphosphate <=> D-Fructose 6-phosphate. D-Fructose 1,6-bisphosphate + H2O <=> D-Fructose 6-phosphate + Orthophosphate (R00762, EC 3.1.3.11). Catalysed by fructose-1,6-bisphosphatase III: AWM71_03625.
7) D-Fructose 6-phosphate + D-Glyceraldehyde 3-phosphate <=> D-Erythrose 4-phosphate + D-Xylulose 5-phosphate. Reaction R01067 (AWM71_03025), as in step 8 of module M00004.
8) D-Erythrose 4-phosphate + Glycerone phosphate <=> Sedoheptulose 1,7-bisphosphate. Sedoheptulose 1,7-bisphosphate <=> Glycerone phosphate + D-Erythrose 4-phosphate (R01829, EC 4.1.2.13). Catalysed by fructose-bisphosphate aldolase, class II: AWM71_02245, AWM71_02725.
9) From the product of step 7: D-Erythrose 4-phosphate + D-Fructose 6-phosphate <=> Sedoheptulose 7-phosphate + D-Glyceraldehyde 3-phosphate. Reaction R08575 (AWM71_03020), as in step 7 of module M00004.
10) From the product of step 8: Sedoheptulose 1,7-bisphosphate <=> Sedoheptulose 7-phosphate. Reaction R01845. No gene is listed for this step.
11) Sedoheptulose 7-phosphate + D-Glyceraldehyde 3-phosphate <=> D-Ribose 5-phosphate + D-Xylulose 5-phosphate. Reaction R01641 (AWM71_03025), as in step 6 of module M00004.
12) D-Ribose 5-phosphate <=> D-Ribulose 5-phosphate. Reaction R01056 (AWM71_02965, AWM71_05240), as in step 5 of module M00004.
13) From the product of step 11: D-Xylulose 5-phosphate <=> D-Ribulose 5-phosphate. Reaction R01529 (AWM71_01590, AWM71_05235), as in step 4 of module M00004.
14) D-Ribulose 5-phosphate <=> D-Ribulose 1,5-bisphosphate. Reaction R01523. No gene is listed for this step.

Ascorbate degradation, ascorbate => D-xylulose-5P (module M00550, partly present):
1) Ascorbate <=> L-Ascorbate 6-phosphate. Protein N(pi)-phospho-L-histidine + Ascorbate <=> Protein histidine + L-Ascorbate 6-phosphate (R07671, EC 2.7.1.194). Catalysed by ascorbate PTS system EIIB component: AWM71_03550, AWM71_03780, AWM71_03830; ascorbate PTS system EIIC component: AWM71_03545.
2) L-Ascorbate 6-phosphate <=> 3-Dehydro-L-gulonate 6-phosphate. L-Ascorbate 6-phosphate + H2O <=> 3-Dehydro-L-gulonate 6-phosphate (R07677, EC 3.1.1.-). Catalysed by L-ascorbate 6-phosphate lactonase: AWM71_03535, AWM71_03765.
3) 3-Dehydro-L-gulonate 6-phosphate <=> L-Xylulose 5-phosphate. 3-Dehydro-L-gulonate 6-phosphate + H+ <=> L-Xylulose 5-phosphate + CO2 (R07125, EC 4.1.1.85). Catalysed by 3-dehydro-L-gulonate-6-phosphate decarboxylase: ulaD (AWM71_00405), ulaD (AWM71_03555), AWM71_03810.
4) L-Xylulose 5-phosphate <=> L-Ribulose 5-phosphate. L-Ribulose 5-phosphate <=> L-Xylulose 5-phosphate (R03244, EC 5.1.3.22). Catalysed by L-ribulose-5-phosphate 3-epimerase: AWM71_00400, AWM71_03560, AWM71_03790, AWM71_03815.
5) L-Ribulose 5-phosphate <=> D-Xylulose 5-phosphate (R05850, EC 5.1.3.4). Catalysed by L-ribulose-5-phosphate 4-epimerase: araD (AWM71_00395), araD (AWM71_03565), araD (AWM71_03795), AWM71_03820.

C4-dicarboxylic acid cycle, NADP - malic enzyme type (module M00172, partly present):
1) Phosphoenolpyruvate <=> Oxaloacetate. Orthophosphate + Oxaloacetate <=> H2O + Phosphoenolpyruvate + CO2 (R00345, EC 4.1.1.31). Catalysed by phosphoenolpyruvate carboxylase: AWM71_02885.
2) Oxaloacetate <=> (S)-Malate. Reaction R00343. No gene is listed for this step.
3) (S)-Malate <=> Pyruvate + CO2. Reaction R00216. No gene is listed for this step.
4) Pyruvate <=> Phosphoenolpyruvate. ATP + Pyruvate + Orthophosphate <=> AMP + Phosphoenolpyruvate + Diphosphate (R00206, EC 2.7.9.1). Catalysed by pyruvate, orthophosphate dikinase: AWM71_03490.

Further reactions:
  Fumarate <=> (S)-Malate. (S)-Malate <=> Fumarate + H2O (R01082, EC 4.2.1.2). Catalysed by fumarate hydratase, class II: AWM71_03000.
  Acetoacetyl-CoA <=> Acetyl-CoA. 2 Acetyl-CoA <=> CoA + Acetoacetyl-CoA (R00238, EC 2.3.1.9). Catalysed by acetyl-CoA C-acetyltransferase: AWM71_00185.
  2-Hydroxymuconate <=> gamma-Oxalocrotonate (R03966, EC 5.3.2.6). Catalysed by 4-oxalocrotonate tautomerase: AWM71_03685.
  2-Hydroxy-5-methyl-cis,cis-muconate <=> 2-Oxo-5-methyl-cis-muconate (R05389, EC 5.3.2.6). Catalysed by 4-oxalocrotonate tautomerase: AWM71_03685.
  2-Oxoglutarate <=> L-Glutamate. L-Glutamate + NADP+ + H2O <=> 2-Oxoglutarate + Ammonia + NADPH + H+ (R00248, EC 1.4.1.4). Catalysed by glutamate dehydrogenase (NADP+): AWM71_07585.
  Glycine <=> L-Serine. 5,10-Methylenetetrahydrofolate + Glycine + H2O <=> Tetrahydrofolate + L-Serine (R00945, EC 2.1.2.1). Catalysed by glycine hydroxymethyltransferase: glyA (AWM71_07600).
  D-Glycerate <=> 2-Phospho-D-glycerate. D-Glycerate + ATP <=> 2-Phospho-D-glycerate + ADP (R08572, EC 2.7.1.165). Catalysed by glycerate 2-kinase: AWM71_04980.
  2-Phospho-D-glycerate <=> Phosphoenolpyruvate. 2-Phospho-D-glycerate <=> Phosphoenolpyruvate + H2O (R00658, EC 4.2.1.11). Catalysed by enolase 1/2/3: eno (AWM71_01030).
  Formate + Tetrahydrofolate <=> 10-Formyltetrahydrofolate. Tetrahydrofolate + Formate + ATP <=> ADP + Orthophosphate + 10-Formyltetrahydrofolate (R00943, EC 6.3.4.3). Catalysed by formate--tetrahydrofolate ligase: AWM71_07215.
  10-Formyltetrahydrofolate <=> 5,10-Methenyltetrahydrofolate. 5,10-Methenyltetrahydrofolate + H2O <=> 10-Formyltetrahydrofolate + H+ (R01655, EC 3.5.4.9). Catalysed by methylenetetrahydrofolate dehydrogenase (NADP+) / methenyltetrahydrofolate cyclohydrolase: AWM71_00285.
  5,10-Methenyltetrahydrofolate <=> 5,10-Methylenetetrahydrofolate. 5,10-Methylenetetrahydrofolate + NADP+ <=> 5,10-Methenyltetrahydrofolate + NADPH (R01220, EC 1.5.1.5). Catalysed by methylenetetrahydrofolate dehydrogenase (NADP+) / methenyltetrahydrofolate cyclohydrolase: AWM71_00285.
  L-Aspartate <=> 4-Phospho-L-aspartate. ATP + L-Aspartate <=> ADP + 4-Phospho-L-aspartate (R00480, EC 2.7.2.4). Catalysed by aspartate kinase: AWM71_06210.
  4-Phospho-L-aspartate <=> L-Aspartate 4-semialdehyde. L-Aspartate 4-semialdehyde + Orthophosphate + NADP+ <=> 4-Phospho-L-aspartate + NADPH + H+ (R02291, EC 1.2.1.11). Catalysed by aspartate-semialdehyde dehydrogenase: AWM71_01655.
  D-Fructose 6-phosphate <=> D-Fructose 1,6-bisphosphate. ATP + D-Fructose 6-phosphate <=> ADP + D-Fructose 1,6-bisphosphate (R00756, EC 2.7.1.11). Catalysed by 6-phosphofructokinase 1: AWM71_05420.
  Pyruvate <=> Phosphoenolpyruvate. ATP + Pyruvate <=> ADP + Phosphoenolpyruvate (R00200, EC 2.7.1.40). Catalysed by pyruvate kinase: AWM71_05425.
  Pyruvate <=> Acetyl-CoA. Pyruvate + CoA + NAD+ <=> Acetyl-CoA + CO2 + NADH + H+ (R00209, EC 1.2.1.104). Catalysed by pyruvate dehydrogenase E1 component subunit alpha: AWM71_01770; pyruvate dehydrogenase E1 component subunit beta: AWM71_01765; dihydrolipoyl dehydrogenase: AWM71_01755, AWM71_06345; pyruvate dehydrogenase E2 component (dihydrolipoyllysine-residue acetyltransferase): AWM71_01760.
  2-Oxoglutarate <=> Succinyl-CoA. 2-Oxoglutarate + CoA + NAD+ <=> Succinyl-CoA + CO2 + NADH + H+ (R08549, EC 1.2.1.105). Catalysed by dihydrolipoyl dehydrogenase: AWM71_01755, AWM71_06345.
  D-Fructose 6-phosphate <=> D-Erythrose 4-phosphate. D-Fructose 6-phosphate + Orthophosphate <=> Acetyl phosphate + D-Erythrose 4-phosphate + H2O (R00761, EC 4.1.2.22). Catalysed by xylulose-5-phosphate/fructose-6-phosphate phosphoketolase: AWM71_00670, AWM71_03840.
  D-Ribose 5-phosphate <=> 5-Phospho-alpha-D-ribose 1-diphosphate. ATP + D-Ribose 5-phosphate <=> AMP + 5-Phospho-alpha-D-ribose 1-diphosphate (R01049, EC 2.7.6.1). Catalysed by ribose-phosphate pyrophosphokinase: AWM71_04410.
  L-Serine <=> O-Acetyl-L-serine. L-Serine + Acetyl-CoA <=> O-Acetyl-L-serine + CoA (R00586, EC 2.3.1.30). Catalysed by serine O-acetyltransferase: AWM71_03145.
  Hydrogen sulfide + O-Acetyl-L-serine <=> Acetate + L-Cysteine. O-Acetyl-L-serine + Hydrogen sulfide <=> L-Cysteine + Acetate (R00897, EC 2.5.1.47). Catalysed by cysteine synthase: AWM71_03140.
  L-Serine <=> 5,10-Methylenetetrahydromethanopterin. L-Serine + 5,6,7,8-Tetrahydromethanopterin <=> 5,10-Methylenetetrahydromethanopterin + Glycine + H2O (R09099, EC 2.1.2.1). Catalysed by glycine hydroxymethyltransferase: glyA.
  2-Phospho-D-glycerate <=> 3-Phospho-D-glycerate (R01518, EC 5.4.2.11, 5.4.2.12). Catalysed by 2,3-bisphosphoglycerate-dependent phosphoglycerate mutase: gpmA (AWM71_00075), gpmA (AWM71_00545), gpmA (AWM71_00550); 2,3-bisphosphoglycerate-independent phosphoglycerate mutase: AWM71_00060.
  alpha-D-Glucose 6-phosphate <=> beta-D-Fructose 6-phosphate (R02740, EC 5.3.1.9). Catalysed by glucose-6-phosphate isomerase: pgi.
  Ammonia <=> L-Glutamine. ATP + L-Glutamate + Ammonia <=> ADP + Orthophosphate + L-Glutamine (R00253, EC 6.3.1.2). Catalysed by glutamine synthetase: AWM71_02135.
  Allantoate <=> (S)-Ureidoglycine. Allantoate + H2O <=> (S)-Ureidoglycine + Ammonia + CO2 (R02423, EC 3.5.3.9). Catalysed by allantoate deiminase: AWM71_06620.
  Acrylic acid <=> Acrylamide. Acrylic acid + Ammonia <=> Acrylamide + H2O (R05551, EC 3.5.1.4). Catalysed by amidase: AWM71_02425, AWM71_02430.
  3'-Phosphoadenylyl sulfate <=> Adenylyl sulfate. 3'-Phosphoadenylyl sulfate + H2O <=> Adenylyl sulfate + Orthophosphate (R00508, EC 3.1.3.7). Catalysed by bifunctional oligoribonuclease and PAP phosphatase NrnA: AWM71_05085.
  D-Glucose 1-phosphate <=> UDP-glucose. UTP + D-Glucose 1-phosphate <=> Diphosphate + UDP-glucose (R00289, EC 2.7.7.9). Catalysed by UTP--glucose-1-phosphate uridylyltransferase: AWM71_02590, AWM71_05210.
  (R)-Lactate <=> Pyruvate. (R)-Lactate + NAD+ <=> Pyruvate + NADH + H+ (R00704, EC 1.1.1.28). Catalysed by D-lactate dehydrogenase: AWM71_04885.
  D-Fructose 1-phosphate <=> Glycerone phosphate. D-Fructose 1-phosphate <=> Glycerone phosphate + D-Glyceraldehyde (R02568, EC 4.1.2.13). Catalysed by fructose-bisphosphate aldolase, class II: AWM71_02245, AWM71_02725.
  beta-D-Glucose <=> beta-D-Glucose 6-phosphate. ATP + beta-D-Glucose <=> ADP + beta-D-Glucose 6-phosphate (R01600, EC 2.7.1.2). Catalysed by glucokinase: AWM71_05130.
  alpha-D-Glucose <=> alpha-D-Glucose 6-phosphate. ATP + alpha-D-Glucose <=> ADP + alpha-D-Glucose 6-phosphate (R01786, EC 2.7.1.2). Catalysed by glucokinase: AWM71_05130.
  D-Glucose 1-phosphate <=> alpha-D-Glucose 6-phosphate (R00959, EC 5.4.2.2). Catalysed by phosphoglucomutase: AWM71_02580.
  Benzoyl phosphate <=> Benzoate. Benzoyl phosphate + H2O <=> Benzoate + Orthophosphate (R01421, EC 3.6.1.7). Catalysed by acylphosphatase: AWM71_05530.
  L-Homoserine <=> O-Phospho-L-homoserine. ATP + L-Homoserine <=> ADP + O-Phospho-L-homoserine (R01771, EC 2.7.1.39). Catalysed by homoserine kinase: AWM71_05860.
  O-Phospho-L-homoserine <=> L-Threonine. O-Phospho-L-homoserine + H2O <=> L-Threonine + Orthophosphate (R01466, EC 4.2.3.1). Catalysed by threonine synthase: AWM71_01785.
  L-Homoserine <=> L-Aspartate 4-semialdehyde. L-Homoserine + NAD+ <=> L-Aspartate 4-semialdehyde + NADH + H+ (R01773, EC 1.1.1.3). Catalysed by homoserine dehydrogenase: AWM71_05855.
  L-Homoserine <=> L-Aspartate 4-semialdehyde. L-Homoserine + NADP+ <=> L-Aspartate 4-semialdehyde + NADPH + H+ (R01775, EC 1.1.1.3). Catalysed by homoserine dehydrogenase: AWM71_05855.
  L-Homoserine <=> O-Succinyl-L-homoserine. Succinyl-CoA + L-Homoserine <=> CoA + O-Succinyl-L-homoserine (R01777, EC 2.3.1.46). Catalysed by homoserine O-succinyltransferase/O-acetyltransferase: AWM71_05625.
  (S)-Lactate <=> Pyruvate. (S)-Lactate + NAD+ <=> Pyruvate + NADH + H+ (R00703, EC 1.1.1.27). Catalysed by L-lactate dehydrogenase: AWM71_04715, ldh (AWM71_06835).
  D-Fructose <=> D-Fructose 1-phosphate. Protein N(pi)-phospho-L-histidine + D-Fructose <=> Protein histidine + D-Fructose 1-phosphate (R03232, EC 2.7.1.202). Catalysed by fructose PTS system EIIBC or EIIC component: AWM71_00410, AWM71_01095.
  D-Allose 6-phosphate <=> D-Allulose 6-phosphate (R09030, EC 5.3.1.6). Catalysed by ribose 5-phosphate isomerase B: AWM71_05240.
  2,3,4,5-Tetrahydrodipicolinate <=> (2S,4S)-4-Hydroxy-2,3,4,5-tetrahydrodipicolinate. 2,3,4,5-Tetrahydrodipicolinate + NAD+ + H2O <=> (2S,4S)-4-Hydroxy-2,3,4,5-tetrahydrodipicolinate + NADH + H+ (R04198, EC 1.17.1.8). Catalysed by 4-hydroxy-tetrahydrodipicolinate reductase: AWM71_01295.
  2,3,4,5-Tetrahydrodipicolinate <=> (2S,4S)-4-Hydroxy-2,3,4,5-tetrahydrodipicolinate. 2,3,4,5-Tetrahydrodipicolinate + NADP+ + H2O <=> (2S,4S)-4-Hydroxy-2,3,4,5-tetrahydrodipicolinate + NADPH + H+ (R04199, EC 1.17.1.8). Catalysed by 4-hydroxy-tetrahydrodipicolinate reductase: AWM71_01295.
  Lactoyl-CoA <=> (S)-Lactate. Lactoyl-CoA + Acetate <=> (S)-Lactate + Acetyl-CoA (R05508, EC 2.8.3.1). Catalysed by propionate CoA-transferase: AWM71_00190.
  2-Phenylacetamide <=> Phenylacetic acid. 2-Phenylacetamide + H2O <=> Phenylacetic acid + Ammonia (R02540, EC 3.5.1.4). Catalysed by amidase: AWM71_02425, AWM71_02430.
  Benzamide <=> Benzoate. Benzamide + H2O <=> Benzoate + Ammonia (R05590, EC 3.5.1.4). Catalysed by amidase: AWM71_02425, AWM71_02430.

Modules complete in this genome:
  Pentose phosphate pathway (Pentose phosphate cycle) (M00004)
  Pentose phosphate pathway, oxidative phase, glucose-6P => ribulose-5P (M00006)
  Pentose phosphate pathway, non-oxidative phase, fructose-6P => ribose-5P (M00007)
  Phosphate acetyltransferase-acetate kinase pathway, acetyl-CoA => acetate (M00579)
